AGORA2 Escherichia coli MP021017 11: Purine synthesis
Organism: Escherichia coli MP021017 11
13 reactions and 14 genes.

1. adenylsuccinate lyase (ADSL1r), EC 4.3.2.2
   N6-(1,2-Dicarboxyethyl)-AMP <-> AMP + Fumarate  (cytosol)
   Genes: (WP_001684831.1 or ECMP02101711_RS17045) or (ECMP02101711_RS17045 or WP_001684831.1)

2. adenylosuccinate lyase (ADSL2r), EC 4.3.2.2
   (S)-2-[5-Amino-1-(5-phospho-D-ribosyl)imidazole-4-carboxamido]succinate <-> 5-Amino-1-(5-Phospho-D-ribosyl)imidazole-4-carboxamide + Fumarate  (cytosol)
   Genes: (ECMP02101711_RS17045 or WP_001684831.1) or (WP_001684831.1 or ECMP02101711_RS17045)

3. Phosphoribosylaminoimidazolecarboxamide Formyltransferase (AICART), EC 2.1.2.3
   10-Formyltetrahydrofolate + 5-Amino-1-(5-Phospho-D-ribosyl)imidazole-4-carboxamide <-> 5-Formamido-1-(5-phospho-D-ribosyl)imidazole-4-carboxamide + 5,6,7,8-Tetrahydrofolate  (cytosol)
   Genes: 1116065.3.4564_12.peg

4. IMP Cyclohydrolase (IMPC), EC 2.1.2.3, 3.5.4.10
   Water + IMP <-> 5-Formamido-1-(5-phospho-D-ribosyl)imidazole-4-carboxamide  (cytosol)
   Genes: 1116065.3.4564_12.peg

5. Glutamine Phosphoribosyldiphosphate Amidotransferase (GLUPRT), EC 2.4.2.14
   L-glutamine + Water + 5-Phospho-alpha-D-ribose 1-diphosphate -> L-glutamate + Diphosphate + 5-Phospho-beta-D-ribosylamine  (cytosol)
   Genes: 1116065.3.2593.peg

6. phosphoribosylglycinamide synthetase (PRAGS), EC 6.3.4.13
   ATP + Glycine + 5-Phospho-beta-D-ribosylamine -> ADP + N1-(5-Phospho-D-ribosyl)glycinamide + proton + hydrogenphosphate  (cytosol)
   Genes: 1116065.3.4563.peg

7. phosphoribosylglycinamide formyltransferase, irreversible (GARFTi), EC 2.1.2.2
   10-Formyltetrahydrofolate + N1-(5-Phospho-D-ribosyl)glycinamide -> N2-Formyl-N1-(5-phospho-D-ribosyl)glycinamide + proton + 5,6,7,8-Tetrahydrofolate  (cytosol)
   Genes: 1116065.3.2084_4.peg or 1116065.3.2785_3.peg

8. Phosphoribosylformylglycinamidine Synthase (PRFGS), EC 6.3.5.3
   ATP + N2-Formyl-N1-(5-phospho-D-ribosyl)glycinamide + L-glutamine + Water -> ADP + 2-(Formamido)-N1-(5-phospho-D-ribosyl)acetamidine + L-glutamate + proton + hydrogenphosphate  (cytosol)
   Genes: 1116065.3.2865_5_6.peg or 1116065.3.2865_5_6.peg

9. phosphoribosylaminoimidazole synthase (PRAIS), EC 6.3.3.1
   ATP + 2-(Formamido)-N1-(5-phospho-D-ribosyl)acetamidine -> ADP + 5-amino-1-(5-phospho-D-ribosyl)imidazole + 2 proton + hydrogenphosphate  (cytosol)
   Genes: 1116065.3.2784_8.peg

10. Phosphoribosylaminoimidazole carboxylase (AIRC4), EC 4.1.1.21
   5-amino-1-(5-phospho-D-ribosyl)imidazole + ATP + Bicarbonate -> 5-amino-1-(5-phospho-D-ribosyl)imidazole-4-carboxylate + ADP + proton + hydrogenphosphate  (cytosol)
   Genes: 1116065.3.548_9.peg

11. phosphoribosylaminoimidazolesuccinocarboxamide synthase (PRASCSi), EC 6.3.2.6
   5-amino-1-(5-phospho-D-ribosyl)imidazole-4-carboxylate + L-aspartate + ATP -> (S)-2-[5-Amino-1-(5-phospho-D-ribosyl)imidazole-4-carboxamido]succinate + ADP + proton + hydrogenphosphate  (cytosol)
   Genes: 1116065.3.2756_10.peg

12. GAR transformylase-T (GART), EC 2.1.2.-
   ATP + Formate + N1-(5-Phospho-D-ribosyl)glycinamide -> ADP + N2-Formyl-N1-(5-phospho-D-ribosyl)glycinamide + proton + hydrogenphosphate  (cytosol)
   Genes: WP_000173449.1 or ECMP02101711_RS13375

13. Insosine Kinase (INSK), EC 2.7.1.73
   ATP + Inosine -> ADP + proton + IMP  (cytosol)
   Genes: ECMP02101711_RS20395

Genes: WP_001684831.1, ECMP02101711_RS17045, 1116065.3.4564_12.peg, 1116065.3.548_9.peg, 1116065.3.2084_4.peg, 1116065.3.2785_3.peg, WP_000173449.1, ECMP02101711_RS13375, 1116065.3.2593.peg, ECMP02101711_RS20395, 1116065.3.4563.peg, 1116065.3.2784_8.peg, 1116065.3.2756_10.peg, 1116065.3.2865_5_6.peg